One subsystem of Acinetobacter_sp._ADP1_SEED_model (yw595/SEED), a genome-scale metabolic model of Acinetobacter baylyi ADP1: 4 reactions and 4 genes.

1. L-Arginine carboxy-lyase, EC 4.1.1.19
   L-Arginine + H+ -> CO2 + Agmatine  (cytosol)
   Genes: (peg.2526) or (peg.3025)

2. Agmatine amidinohydrolase, EC 3.5.3.11
   H2O + Agmatine <-> Urea + Putrescine  (cytosol)
   Genes: peg.421

3. L-Ornithine carboxy-lyase, EC 4.1.1.17
   Ornithine + H+ -> CO2 + Putrescine  (cytosol)
   Genes: peg.2526

4. Methylthioadenosine methylthioribohydrolase, EC 3.2.2.9
   H2O + 5-Methylthioadenosine <-> Adenine + 5-Methylthio-D-ribose  (cytosol)
   Genes: peg.2852

Genes: peg.2526, peg.3025, peg.2852, peg.421

Subsystem: Polyamine Metabolism